AGORA2 Escherichia coli MP021017 12: Methane metabolism
Organism: Escherichia coli MP021017 12
5 reactions and 6 genes.

reaction | equation | compartment | EC | gene rule | PMID
6-phospho-3-hexuloisomerase | D-arabino-6-Phospho-hex-3-ulose <=> D-Fructose 6-phosphate | cytosol | 5.3.1.27 | ECMP02101712_RS05740 or WP_001149592.1 | -
alpha,beta-Dihydroxyethyl-TPP:formaldehyde glycolaldehydetransferase | alpha,beta-Dihydroxyethyl-ThDP + formaldehyde <=> glycerone + H+ + Thiamine diphosphate | cytosol | - | WP_001408462.1 | -
D-Xylulose-5-phosphate:formaldehyde glycolaldehydetransferase | formaldehyde + D-xylulose 5-phosphate(2-) <=> glycerone + Glyceraldehyde 3-phosphate | cytosol | - | WP_001408462.1 | -
formaldehyde dehydrogenase | hydroxymethylglutathione + NAD+ <=> S-formylglutathionate(1-) + H+ + NADH | cytosol | 1.1.1, 1.1.1.284 | ECMP02101712_RS21450 or WP_000842100.1 | -
S-(hydroxymethyl)glutathione:NADP+ oxidoreductase | S-(hydroxymethyl)glutathione(1-) + NADP+ <=> S-formylglutathionate(1-) + H+ + NADPH | cytosol | 1.1.1.284 | WP_001408581.1 or (ECMP02101712_RS21450 or WP_000842100.1) | -